One subsystem of Model Exported from COBRA Toolbox (hongzhonglu/yeast_GEM_multi_omics_analysis), a genome-scale metabolic model of Saccharomyces cerevisiae S288C: 10 reactions and 7 genes.

1. ATP phosphoribosyltransferase
   ATP + PRPP → 5-phosphoribosyl-ATP + diphosphate  (cytoplasm)
   Genes: HIS1 [YER055C]

2. phosphoribosyl-ATP pyrophosphatase
   5-phosphoribosyl-ATP + H2O → 1-(5-phosphoribosyl)-5'-AMP + diphosphate + H+  (cytoplasm)
   Genes: HIS4 [YCL030C]

3. phosphoribosyl-AMP cyclohydrolase
   1-(5-phosphoribosyl)-5'-AMP + H2O → 1-(5-phospho-D-ribosyl)-5-[(5-phospho-D-ribosylamino)methylideneamino]imidazole-4-carboxamide  (cytoplasm)
   Genes: HIS4 [YCL030C]

4. 1-(5-phosphoribosyl)-5-[(5-phosphoribosylamino)methylideneamino)imidazole-4-carboxamide isomerase
   1-(5-phospho-D-ribosyl)-5-[(5-phospho-D-ribosylamino)methylideneamino]imidazole-4-carboxamide → 5-[(5-phospho-1-deoxy-D-ribulos-1-ylamino)methylideneamino]-1-(5-phospho-D-ribosyl)imidazole-4-carboxamide  (cytoplasm)
   Genes: HIS6 [YIL020C]

5. Imidazole-glycerol-3-phosphate synthase
   5-[(5-phospho-1-deoxy-D-ribulos-1-ylamino)methylideneamino]-1-(5-phospho-D-ribosyl)imidazole-4-carboxamide + L-glutamine → AICAR + D-erythro-1-(imidazol-4-yl)glycerol 3-phosphate + H+ + L-glutamate  (cytoplasm)
   Genes: HIS7 [YBR248C]

6. imidazoleglycerol-phosphate dehydratase
   D-erythro-1-(imidazol-4-yl)glycerol 3-phosphate → 3-(imidazol-4-yl)-2-oxopropyl dihydrogen phosphate + H2O  (cytoplasm)
   Genes: HIS3 [YOR202W]

7. histidinol-phosphate transaminase
   3-(imidazol-4-yl)-2-oxopropyl dihydrogen phosphate + L-glutamate → 2-oxoglutarate + L-histidinol phosphate  (cytoplasm)
   Genes: HIS5 [YIL116W]

8. histidinol-phosphatase
   H2O + L-histidinol phosphate → L-histidinol + phosphate  (cytoplasm)
   Genes: HIS2 [YFR025C]

9. histidinol dehydrogenase
   H2O + L-histidinol + 2 NAD → 3 H+ + L-histidine + 2 NADH  (cytoplasm)
   Genes: HIS4 [YCL030C]

10. raffinose invertase
   H2O + raffinose → D-fructose + melibiose  (cytoplasm)
   Note: model.S(612,2007) curated (PR #222)

Subsystem: Histidine metabolism